One subsystem of Prokaryote_Universal (emmamglass/reconstructor), a genome-scale metabolic model of an organism or community that the file does not name: 3 reactions.
The model file names no subsystems; reactions are grouped by the subsystem or pathway that their identifiers have in BiGG, VMH, KEGG or MetaCyc, so a group may be only a fragment of its pathway.

1. cyanidin 3,7-diglucoside acyltransferase
   2-(3,4-dihydroxyphenyl)-3,7-bis(beta-D-glucopyranosyloxy)chromenium-5-olate + 1-O-4-hydroxybenzoyl-beta-D-glucose ⇌ D-Glucose + cyanidin 3-O-glucoside-7-O-(6-O-(p-hydroxybenzoyl)-glucoside)  (cytosol)

2. cyanidin 3-O-glucoside-7-O-(6-O-(4-O-(glucosyl)-oxybenzoyl)-glucoside) acyltransferase
   cyanidin 3-O-glucoside-7-O-(6-O-(4-O-(glucosyl)-oxybenzoyl)-glucoside) + 1-O-4-hydroxybenzoyl-beta-D-glucose ⇌ D-Glucose + cyanidin 3-O-glucoside-7-O-(6-O-(4-O-(6-O-(p-hydroxybenzoyl)-glucosyl)-oxybenzoyl)-glucoside)  (cytosol)

3. cyanidin 3-glucoside 7-O-(6-O-(p-hydroxybenzoyl)-glucoside glucosyltransferase
   1-O-4-hydroxybenzoyl-beta-D-glucose + cyanidin 3-O-glucoside-7-O-(6-O-(p-hydroxybenzoyl)-glucoside) ⇌ H+ + 4-Hydroxybenzoate + cyanidin 3-O-glucoside-7-O-(6-O-(4-O-(glucosyl)-oxybenzoyl)-glucoside)  (cytosol)

Subsystem: cyanidin 3,7-diglucoside polyacylation biosynthesis